One subsystem of 283165.4 (emmamglass/PATHGENN), a genome-scale metabolic model of Bartonella quintana str. Toulouse: 4 reactions and 3 genes.
The model file names no subsystems; reactions are grouped by the subsystem or pathway that their identifiers have in BiGG, VMH, KEGG or MetaCyc, so a group may be only a fragment of its pathway.
Identifiers like bvn:BVwin_07590 are KEGG genes, often of other species, which seem to stand in for this genome's matching genes.

1. cis-2-Methyl-5-isopropylhexa-2,5-dienoyl-CoA hydro-lyase, EC 4.2.1.17
   cis-2-Methyl-5-isopropylhexa-2,5-dienoyl-CoA + H2O <=> 3-Hydroxy-2,6-dimethyl-5-methylene-heptanoyl-CoA  (cytosol)
   Genes: bvn:BVwin_07590

2. trans-2-Methyl-5-isopropylhexa-2,5-dienoyl-CoA hydro-lyase, EC 4.2.1.17
   trans-2-Methyl-5-isopropylhexa-2,5-dienoyl-CoA + H2O <=> 3-Hydroxy-2,6-dimethyl-5-methylene-heptanoyl-CoA  (cytosol)
   Genes: bvn:BVwin_07590

3. Perillyl-alcohol:NAD+ oxidoreductase, EC 1.1.1.144
   Perillyl alcohol + NAD <=> Perillaldehyde + NADH + H+  (cytosol)
   Genes: ag:AAC25032

4. Aldehyde:NAD+ oxidoreductase, EC 1.2.1.3
   H2O + NAD + Perillaldehyde <=> Perillic acid + NADH + 2 H+  (cytosol)
   Genes: bqu:BQ02840

Subsystem: Limonene and pinene degradation